Cardiolipin Biosynthesis CL(a-13:0/i-15:0/i-21:0/i-14:0)[rac] (SMP0563621)

Organism: Bos taurus
Category: Metabolite Pathway / Metabolic
Propagated by homology from SMP0397104

Summary:
Cardiolipin (CL) is an important component of the inner mitochondrial membrane where it constitutes about 20% of the total lipid composition. It is essential for the optimal function of numerous enzymes that are involved in mitochondrial energy metabolism (Wikipedia). Cardiolipin biosynthesis occurs mainly in the mitochondria, but there also exists an alternative synthesis route for CDP-diacylglycerol that takes place in the endoplasmic reticulum. This second route may supplement this pathway. All membrane-localized enzymes are coloured dark green in the image. First, dihydroxyacetone phosphate (or glycerone phosphate) from glycolysis is used by the cytosolic enzyme glycerol-3-phosphate dehydrogenase [NAD(+)] to synthesize sn-glycerol 3-phosphate. Second, the mitochondrial outer membrane enzyme glycerol-3-phosphate acyltransferase esterifies an acyl-group to the sn-1 position of sn-glycerol 3-phosphate to form 1-acyl-sn-glycerol 3-phosphate (lysophosphatidic acid or LPA). Third, the enzyme 1-acyl-sn-glycerol-3-phosphate acyltransferase converts LPA into phosphatidic acid (PA or 1,2-diacyl-sn-glycerol 3-phosphate) by esterifying an acyl-group to the sn-2 position of the glycerol backbone. PA is then transferred to the inner mitochondrial membrane to continue cardiolipin synthesis. Fourth, magnesium-dependent phosphatidate cytidylyltransferase catalyzes the conversion of PA into CDP-diacylglycerol. Fifth, CDP-diacylglycerol--glycerol-3-phosphate 3-phosphatidyltransferase synthesizes phosphatidylglycerophosphate (PGP). Sixth, phosphatidylglycerophosphatase and protein-tyrosine phosphatase dephosphorylates PGP to form phosphatidylglycerol (PG). Last, cardiolipin synthase catalyzes the synthesis of cardiolipin by transferring a phosphatidyl group from a second CDP-diacylglycerol to PG. It requires a divalent metal cation cofactor.

Reactions among these elements:
1. Dihydroxyacetone phosphate + NADH => Glycerol 3-phosphate + NAD; enzyme: Glycerol-3-phosphate dehydrogenase [NAD(+)], cytoplasmic (GPD1)
2. Anteisotridecanoyl-CoA + Glycerol 3-phosphate => Coenzyme A + LysoPA(a-13:0/0:0); enzyme: Glycerol-3-phosphate acyltransferase
3. LysoPA(a-13:0/0:0) + Isopentadecanoyl-CoA => PA(a-13:0/i-15:0) + Coenzyme A; enzyme: 1-Acyl-sn-glycerol-3-phosphate acyltransferase epsilon
4. Cytidine triphosphate + PA(a-13:0/i-15:0) => Pyrophosphate + CDP-DG(a-13:0/i-15:0); enzyme: Phosphatidate cytidylyltransferase 2
5. CDP-DG(a-13:0/i-15:0) + Glycerol 3-phosphate => PGP(a-13:0/i-15:0) + Cytidine monophosphate; enzyme: CDP-diacylglycerol--glycerol-3-phosphate 3-phosphatidyltransferase, mitochondrial

Proteins:
Glycerol-3-phosphate dehydrogenase [NAD(+)], cytoplasmic (GPD1, Q5EA88); Glycerol-3-phosphate dehydrogenase [NAD(+)], cytoplasmic (GPD1, Q2HJE6); Phosphatidate cytidylyltransferase 2 (CDS2, A0JNC1); CDP-diacylglycerol--glycerol-3-phosphate 3-phosphatidyltransferase, mitochondrial (PGS1, Q2KJ28); Glycerol-3-phosphate acyltransferase; 1-Acyl-sn-glycerol-3-phosphate acyltransferase epsilon; Phosphatidylglycerophosphatase and protein-tyrosine phosphatase 1; Cardiolipin synthase

Genes in the diagram:
GPAM, AGPAT4, PTPMT1, CRLS1

Metabolites:
Anteisotridecanoyl-CoA; CDP-DG(a-13:0/i-15:0); CDP-DG(i-21:0/i-14:0); Coenzyme A; Cytidine monophosphate; Cytidine triphosphate; Dihydroxyacetone phosphate; Glycerol 3-phosphate; Hydrogen Ion; Isopentadecanoyl-CoA; LysoPA(a-13:0/0:0); NAD; NADH; PA(a-13:0/i-15:0); PG(16:0/16:0); PGP(a-13:0/i-15:0); Phosphate; Pyrophosphate; Water

References:
PMID 16305752, PMID 16276094, PMID 19393038